Pathway: Peroxisome - Sulfitobacter sp. OXR-159
KEGG pathway sulq04146
Organism: Sulfitobacter sp. OXR-159 (Prokaryotes > Bacteria > Alphaproteobacteria > Sulfitobacter)
Derived from the reference map by orthology, which does not show that the pathway is active here.
Only part of this genome's gene assignments is listed here.
Class: Cellular Processes > Transport and catabolism

Genes:
  T8A63_08335: NADP-dependent isocitrate dehydrogenase [K00031; EC 1.1.1.42]
